A KEGG organism pathway
Organism: Tessaracoccus sp. T2.5-30 (Prokaryotes > Bacteria > Actinomycetota > Tessaracoccus)
Projected from a reference pathway through KEGG orthologs, so not all of it need apply to this organism.

Reactions
Catechol => 2-Hydroxymuconate semialdehyde. Catechol + Oxygen <=> 2-Hydroxymuconate semialdehyde (R00816, EC 1.13.11.2). Catalysed by catechol 2,3-dioxygenase: BKM78_09100.
4-Methylcatechol => 2-Hydroxy-5-methyl-cis,cis-muconic semialdehyde. 4-Methylcatechol + Oxygen <=> 2-Hydroxy-5-methyl-cis,cis-muconic semialdehyde (R05295, EC 1.13.11.2). Catalysed by catechol 2,3-dioxygenase: BKM78_09100.
trans-Cinnamate => cis-3-(3-Carboxyethenyl)-3,5-cyclohexadiene-1,2-diol. trans-Cinnamate + Oxygen + NADH + H+ <=> cis-3-(3-Carboxyethenyl)-3,5-cyclohexadiene-1,2-diol + NAD+ (R06783, EC 1.14.12.19). Catalysed by 3-phenylpropionate/trans-cinnamate dioxygenase ferredoxin component: BKM78_13285.
2,3-Dihydroxytoluene => 2-Hydroxy-6-keto-2,4-heptadienoate. 2,3-Dihydroxytoluene + Oxygen <=> 2-Hydroxy-6-keto-2,4-heptadienoate (R04089, EC 1.13.11.2). Catalysed by catechol 2,3-dioxygenase: BKM78_09100.
3-Vinylcatechol => 2-Hydroxy-6-oxoocta-2,4,7-trienoate. 3-Vinylcatechol + Oxygen <=> 2-Hydroxy-6-oxoocta-2,4,7-trienoate (R05404, EC 1.13.11.2). Catalysed by catechol 2,3-dioxygenase: BKM78_09100.
Phenylpropanoate => cis-3-(Carboxy-ethyl)-3,5-cyclo-hexadiene-1,2-diol. Phenylpropanoate + Oxygen + NADH + H+ <=> cis-3-(Carboxy-ethyl)-3,5-cyclo-hexadiene-1,2-diol + NAD+ (R06782, EC 1.14.12.19). Catalysed by 3-phenylpropionate/trans-cinnamate dioxygenase ferredoxin component: BKM78_13285.

Name of this pathway: Degradation of aromatic compounds - Tessaracoccus sp. T2.5-30
KEGG pathway tez01220
Class: Pathway map
